One subsystem of Leptolyngbya_sp.O-77 (paromita98/RECONSTRUCTION-OF-GENOME-SCALE-METABOLIC-MODEL), a genome-scale metabolic model of an organism or community that the file does not name: 9 reactions and 3 genes.

reaction | equation | compartment | EC | gene rule | PMID
acetyl-CoA:L-serine O-acetyltransferase | Acetyl-CoA + L-Serine -> CoA + O-Acetyl-L-serine | cytosol | 2.3.1.30 | NZ_AP017367_1_2873318_2872671 or NZ_AP017367_1_5257556_5258188 | -
O3-acetyl-L-serine:hydrogen-sulfide 2-amino-2-carboxyethyltransferase | O-Acetyl-L-serine + H2S -> Acetate + L-Cysteine | cytosol | 2.5.1.47 | NZ_AP017367_1_1041820_1042749 | -
O3-Acetyl-L-serine acetate-lyase (adding hydrogen sulfide) | O-Acetyl-L-serine + H2S2O3 <-> H+ + Acetate + S-sulfocysteine | cytosol | 2.5.1.47 | NZ_AP017367_1_1041820_1042749 | -
cysteine synthase (Selenide) | O-Acetyl-L-serine + Selenide <-> H+ + Acetate + L-Selenocysteine | cytosol | 2.5.1.47 | NZ_AP017367_1_1041820_1042749 | -
L-Cysteine hydrogen-sulfide-lyase (deaminating; pyruvate-forming) | H2O + L-Cysteine -> H+ + Pyruvate + NH3 + H2S | cytosol | 4.4.1.1, 4.4.1.28 | NZ_AP017367_1_1041820_1042749 | -
O3-Acetyl-L-serine acetate-lyase (adding hydrogen sulfide) | O-Acetyl-L-serine + Selenide -> H+ + Acetate + Selenocysteine | cytosol | 2.5.1.47 | NZ_AP017367_1_1041820_1042749 | -
O3-acetyl-L-serine:thiosulfate 2-amino-2-carboxyethyltransferase (reducing, L-cysteine-forming) | O-Acetyl-L-serine + H2S2O3 + trdrd -> H+ + Acetate + Sulfite + L-Cysteine + trdox | cytosol | 2.5.1.47 | NZ_AP017367_1_1041820_1042749 | -
5-Methyltetrahydropteroyltri-L-glutamate:L-homocysteine S-methyltransferase | Homocysteine + 5-Methyltetrahydropteroyltri-L-glutamate -> L-Methionine + Tetrahydropteroyltri-L-glutamate | cytosol | 2.1.1.14 | - | -
5-methyltetrahydropteroyltri-L-glutamate:L-selenohomocysteine Se-methyltransferase | 5-Methyltetrahydropteroyltri-L-glutamate + Selenohomocysteine <-> Tetrahydropteroyltri-L-glutamate + Selenomethionine | cytosol | 2.1.1.14 | - | -

Subsystem: seleno-amino acid biosynthesis (plants)